A KEGG organism pathway
Organism: Salmonella enterica subsp. enterica serovar Cubana (Prokaryotes > Bacteria > Enterobacteria > Salmonella)
Derived from the reference map by orthology, which does not show that the pathway is active here.

## Reactions
* Propenoyl-CoA <=> 3-Hydroxypropionyl-CoA. 3-Hydroxypropionyl-CoA <=> Propenoyl-CoA + H2O (R03045, EC 4.2.1.17). Catalysed by 3-hydroxyacyl-CoA dehydrogenase / enoyl-CoA hydratase / 3-hydroxybutyryl-CoA epimerase: fadJ (CFSAN002050_18870); 3-hydroxyacyl-CoA dehydrogenase / enoyl-CoA hydratase / 3-hydroxybutyryl-CoA epimerase / enoyl-CoA isomerase: fadB (CFSAN002050_02795).
* 3-Oxopropanoate => Acetyl-CoA. 3-Oxopropanoate + CoA + NAD+ <=> Acetyl-CoA + CO2 + NADH + H+ (R00705, EC 1.2.1.18, 1.2.1.27). Catalysed by malonate-semialdehyde dehydrogenase (acetylating) / methylmalonate-semialdehyde dehydrogenase: CFSAN002050_05520.
* 3-Oxopropanoate => Acetyl-CoA. 3-Oxopropanoate + CoA + NADP+ <=> Acetyl-CoA + CO2 + NADPH + H+ (R00706, EC 1.2.1.18). Catalysed by malonate-semialdehyde dehydrogenase (acetylating) / methylmalonate-semialdehyde dehydrogenase: CFSAN002050_05520.
* beta-Alanine <=> 3-Oxopropanoate. beta-Alanine + 2-Oxoglutarate <=> 3-Oxopropanoate + L-Glutamate (R00908, EC 2.6.1.19). Catalysed by 4-aminobutyrate aminotransferase / (S)-3-amino-2-methylpropionate transaminase / 5-aminovalerate transaminase: CFSAN002050_20245.
* beta-Alanine => Pantothenate. ATP + (R)-Pantoate + beta-Alanine <=> AMP + Diphosphate + Pantothenate (R02473, EC 6.3.2.1). Catalysed by pantoate--beta-alanine ligase: panC (CFSAN002050_07435).
* L-Aspartate => beta-Alanine. L-Aspartate <=> beta-Alanine + CO2 (R00489, EC 4.1.1.11). Catalysed by aspartate 1-decarboxylase: CFSAN002050_07430.
* 5,6-Dihydrouracil <=> Uracil. 5,6-Dihydrouracil + NAD+ <=> Uracil + NADH + H+ (R00977, EC 1.3.1.1). Catalysed by dihydropyrimidine dehydrogenase (NAD+) subunit PreT: CFSAN002050_17935; dihydropyrimidine dehydrogenase (NAD+) subunit PreA: CFSAN002050_17940.
* 4-Aminobutyraldehyde => 4-Aminobutanoate. 4-Aminobutyraldehyde + NAD+ + H2O <=> 4-Aminobutanoate + NADH + H+ (R02549, EC 1.2.1.19). Catalysed by aminobutyraldehyde dehydrogenase: CFSAN002050_14390.

Name of this pathway: beta-Alanine metabolism - Salmonella enterica subsp. enterica serovar Cubana
KEGG pathway seec00410
Class: Metabolism > Metabolism of other amino acids
